One subsystem of Path2Models BMID000000140322, a genome-scale metabolic model of Salmonella enteritidis PT4 (strain P125109): 27 reactions and 26 genes.
The model assigns no subsystems; reactions are grouped by the KEGG pathway of their KEGG reaction, so a group may be only a fragment of its pathway. Arrows are two-way because the pipeline did not curate directions.

- (6R)-5,10-methylenetetrahydrofolate + dUMP <-> dTMP + dihydrofolate(2-) in the intracellular. 5,10-Methylenetetrahydrofolate:dUMP C-methyltransferase (EC 2.1.1.45), encoded by SEN2843 or MetaCyc_GH9O_3723_MONOMER.
- H(+) + NADH(2-) + dihydrofolate(2-) <-> (6S)-5,6,7,8-tetrahydrofolate + NAD(+) in the intracellular. 5,6,7,8-tetrahydrofolate:NAD+ oxidoreductase (EC 1.5.1.3), encoded by SEN0089.
- H(+) + NADH(2-) + folate <-> dihydrofolate(2-) + NAD(+) in the intracellular. dihydrofolate:NAD+ oxidoreductase (EC 1.5.1.3), encoded by SEN0089.
- H(+) + dihydrofolate(2-) + NADPH <-> NADP(+) + (6S)-5,6,7,8-tetrahydrofolate in the intracellular. 5,6,7,8-tetrahydrofolate:NADP+ oxidoreductase (EC 1.5.1.3), encoded by SEN0089 or MetaCyc_GH9O_111_MONOMER.
- H(+) + NADPH + folate <-> dihydrofolate(2-) + NADP(+) in the intracellular. dihydrofolate:NADP+ oxidoreductase (EC 1.5.1.3), encoded by SEN0089.
- H(+) + (6R)-5,10-methylenetetrahydrofolate + NADPH <-> 5-methyltetrahydrofolate(2-) + NADP(+) in the intracellular. 5-methyltetrahydrofolate:NADP+ oxidoreductase (EC 1.5.1.20, 1.7.99.5), encoded by SEN3899.
- L-methionine zwitterion + (6S)-5,6,7,8-tetrahydrofolate <-> homocysteine zwitterion + 5-methyltetrahydrofolate(2-) in the intracellular. 5-Methyltetrahydrofolate:L-homocysteine S-methyltransferase (EC 2.1.1.13, 2.1.1.14), encoded by SEN3970 or SEN3760 or MetaCyc_GH9O_5171_MONOMER.
- H(+) + NADH(2-) + (6R)-5,10-methylenetetrahydrofolate <-> 5-methyltetrahydrofolate(2-) + NAD(+) in the intracellular. 5-methyltetrahydrofolate:NAD+ oxidoreductase (EC 1.5.1.20), encoded by SEN3899 or MetaCyc_GH9O_5077_MONOMER.
- 2 H(+) + 2 reduced ferredoxin + (6R)-5,10-methylenetetrahydrofolate <-> 2 oxidized ferredoxin + 5-methyltetrahydrofolate(2-) in the intracellular. 5-methyltetrahydrofolate:ferredoxin oxidoreductase (EC 1.5.7.1), encoded by SEN3899 or MetaCyc_GH9O_5077_MONOMER.
- H(+) + 5-methyltetrahydrofolate(2-) + dimethyl sulfide <-> trimethylsulfonium + (6S)-5,6,7,8-tetrahydrofolate in the intracellular. Trimethylsulfonium:tetrahydrofolate N-methyltransferase (EC 2.1.1.19), no gene assigned.
- H(+) + N(2)-formyl-N(1)-(5-phospho-D-ribosyl)glycinamide(2-) + (6S)-5,6,7,8-tetrahydrofolate <-> 10-formyltetrahydrofolate(2-) + N(1)-(5-phospho-D-ribosyl)glycinamide(1-) in the intracellular. 10-Formyltetrahydrofolate:5'-phosphoribosylglycinamide formyltransferase (EC 2.1.2.2), encoded by SEN1120 or SEN2481 or SEN3962 or MetaCyc_GH9O_442_MONOMER.
- 10-formyltetrahydrofolate(2-) + 5-amino-1-(5-phospho-D-ribosyl)imidazole-4-carboxamide(2-) <-> 5-formamido-1-(5-phospho-D-ribosyl)imidazole-4-carboxamide(2-) + (6S)-5,6,7,8-tetrahydrofolate in the intracellular. 10-Formyltetrahydrofolate:5'-phosphoribosyl-5-amino-4-imidazolecarboxamide formyltransferase (EC 2.1.2.3), encoded by SEN3962 or SEN1120 or SEN2481 or MetaCyc_GH9O_5155_MONOMER.
- (6R)-5,10-methylenetetrahydrofolate + H2O + glycine <-> L-serine + (6S)-5,6,7,8-tetrahydrofolate in the intracellular. 5,10-Methylenetetrahydrofolate:glycine hydroxymethyltransferase (EC 2.1.2.1), encoded by SEN2535 or SEN3896 or SEN2898 or MetaCyc_GH9O_373_MONOMER or MetaCyc_GH9O_2587_MONOMER.
- NH4(+) + dihydrolipoylprotein + (6R)-5,10-methylenetetrahydrofolate <-> (6S)-5,6,7,8-tetrahydrofolate + S(8)-aminomethyldihydrolipoylprotein in the intracellular. S-aminomethyldihydrolipoylprotein:(6S)-tetrahydrofolate aminomethyltransferase (ammonia-forming) (EC 2.1.2.10), encoded by SEN2898 or SEN2535 or SEN3896.
- H2O + 10-formyltetrahydrofolate(2-) <-> H(+) + formate + (6S)-5,6,7,8-tetrahydrofolate in the intracellular. 10-Formyltetrahydrofolate amidohydrolase (EC 3.5.1.10), encoded by SEN1280 or MetaCyc_GH9O_1482_MONOMER.
- ATP + formate + (6S)-5,6,7,8-tetrahydrofolate <-> 10-formyltetrahydrofolate(2-) + ADP + phosphate in the intracellular. Formate:tetrahydrofolate ligase (ADP-forming) (EC 3.5.4.9, 6.3.4.3), encoded by SEN1120 or SEN2481 or SEN3962 or MetaCyc_GH9O_3015_MONOMER.
- H2O + (6R)-5,10-methenyltetrahydrofolate <-> H(+) + 10-formyltetrahydrofolate(2-) in the intracellular. 5,10-Methenyltetrahydrofolate 5-hydrolase (decyclizing) (EC 3.5.4.9, 6.3.4.3), encoded by SEN0523 or MetaCyc_GH9O_3015_MONOMER.
- (6S)-5,6,7,8-tetrahydrofolate + N-formylmethionyl-tRNA(fMet) <-> 10-formyltetrahydrofolate(2-) + Met-tRNA(Met) in the intracellular. 10-Formyltetrahydrofolate:L-methionyl-tRNA N-formyltransferase (EC 2.1.2.9), encoded by SEN3235.
- H2O + N(1)-(5-phospho-D-ribosyl)glycinamide(1-) + (6R)-5,10-methenyltetrahydrofolate <-> 2 H(+) + N(2)-formyl-N(1)-(5-phospho-D-ribosyl)glycinamide(2-) + (6S)-5,6,7,8-tetrahydrofolate in the intracellular. R04326 (EC 2.1.2.2), encoded by SEN1120 or SEN2481.
- 2 H(+) + 2 NADH(2-) + folate <-> (6S)-5,6,7,8-tetrahydrofolate + 2 NAD(+) in the intracellular. 5,6,7,8-tetrahydrofolate:NAD+ oxidoreductase (EC 1.5.1.3), encoded by SEN0089.
- (6R)-5,10-methylenetetrahydrofolate + NAD(+) <-> NADH(2-) + (6R)-5,10-methenyltetrahydrofolate in the intracellular. 5,10-methylenetetrahydrofolate:NAD+ oxidoreductase (EC 1.5.1.15, 1.5.1.5), encoded by SEN0523 or MetaCyc_GH9O_3015_MONOMER.
- (6R)-5,10-methylenetetrahydrofolate + NADP(+) <-> (6R)-5,10-methenyltetrahydrofolate + NADPH in the intracellular. 5,10-methylenetetrahydrofolate:NADP+ oxidoreductase (EC 1.5.1.5), encoded by SEN0523 or MetaCyc_GH9O_3015_MONOMER.
- H(+) + ATP + 5-Formyltetrahydrofolate <-> H(+) + (6R)-5,10-methenyltetrahydrofolate + ADP + phosphate in the intracellular. 5-Formyltetrahydrofolate cyclo-ligase (ADP-forming) (EC 6.3.3.2), encoded by SEN2904.
- H2O + (6R)-5,10-methenyltetrahydrofolate <-> H(+) + 5-Formyltetrahydrofolate in the intracellular. S-Aminomethyldihydrolipoylprotein:(6S)-tetrahydrofolate aminomethyltransferase (ammonia-forming) (EC 2.1.2.10), encoded by SEN2898.
- 2 H(+) + 2 NADPH + folate <-> 2 NADP(+) + (6S)-5,6,7,8-tetrahydrofolate in the intracellular. 5,6,7,8-tetrahydrofolate:NADP+ oxidoreductase (EC 1.5.1.3), encoded by SEN0089.
- L-glutamate + 5-formimidoyltetrahydrofolate(2-) <-> N-formimidoyl-L-glutamate(1-) + (6S)-5,6,7,8-tetrahydrofolate in the intracellular. 5-Formiminotetrahydrofolate:L-glutamate N-formiminotransferase (EC 2.1.2.5, 4.3.1.4), encoded by SEN0733.
- D-alanine zwitterion + (6R)-5,10-methylenetetrahydrofolate + H2O <-> 2-methylserine zwitterion + (6S)-5,6,7,8-tetrahydrofolate in the intracellular. 5,10-Methylenetetrahydrofolate:D-alanine 2-hydroxymethyltransferase (EC 2.1.2.7), encoded by SEN2535 or SEN2898 or SEN3896.

Genes: SEN1120, SEN2481, SEN3962, MetaCyc_GH9O_442_MONOMER, MetaCyc_GH9O_5155_MONOMER, SEN2843, MetaCyc_GH9O_3723_MONOMER, SEN2535, SEN3896, SEN2898, MetaCyc_GH9O_373_MONOMER, MetaCyc_GH9O_2587_MONOMER, SEN3970, SEN3760, MetaCyc_GH9O_5171_MONOMER, SEN1280, MetaCyc_GH9O_1482_MONOMER, SEN0089, MetaCyc_GH9O_111_MONOMER, SEN3899, MetaCyc_GH9O_5077_MONOMER, SEN0523, MetaCyc_GH9O_3015_MONOMER, SEN2904, SEN3235, SEN0733

Subsystem: One carbon pool by folate